One subsystem of GCA_900475675.1 (dienerlab/2026_strain_course), a genome-scale metabolic model of an organism or community that the file does not name: 16 reactions and 5 genes.

- H2O + H+ + Adenosine => NH3 + Inosine in the cytosol. Adenosine aminohydrolase (EC 3.5.4.4), encoded by LS483403_1_1160.
- Phosphate + Inosine <=> Ribose 1-phosphate + HYXN in the cytosol. inosine:phosphate alpha-D-ribosyltransferase (EC 2.4.2.1), encoded by LS483403_1_658 or LS483403_1_660.
- Phosphate + Deoxyinosine <=> HYXN + deoxyribose-1-phosphate in the cytosol. Deoxyinosine:orthophosphate ribosyltransferase (EC 2.4.2.1), encoded by LS483403_1_658 or LS483403_1_660.
- Phosphate + Deoxyguanosine <=> Guanine + deoxyribose-1-phosphate in the cytosol. Deoxyguanosine:orthophosphate ribosyltransferase (EC 2.4.2.1), encoded by LS483403_1_658 or LS483403_1_660.
- Phosphate + Guanosine <=> Ribose 1-phosphate + Guanine in the cytosol. guanosine:phosphate alpha-D-ribosyltransferase (EC 2.4.2.1), encoded by LS483403_1_658 or LS483403_1_660.
- Ribose 1-phosphate <=> ribose-5-phosphate in the cytosol. D-Ribose 1,5-phosphomutase (EC 5.4.2.7), encoded by LS483403_1_657 or LS483403_1_834.
- Phosphate + Adenosine <=> Adenine + Ribose 1-phosphate in the cytosol. Adenosine:phosphate alpha-D-ribosyltransferase (EC 2.4.2.1), encoded by LS483403_1_658 or LS483403_1_660.
- Phosphate + Deoxyadenosine <=> Adenine + deoxyribose-1-phosphate in the cytosol. Deoxyadenosine:orthophosphate ribosyltransferase (EC 2.4.2.1), encoded by LS483403_1_658 or LS483403_1_660.
- Phosphate + Deoxyuridine <=> Uracil + deoxyribose-1-phosphate in the cytosol. deoxyuridine:orthophosphate 2-deoxy-D-ribosyltransferase (EC 2.4.2.1), encoded by LS483403_1_658 or LS483403_1_660.
- deoxyribose-1-phosphate <=> deoxyribose-5-phosphate in the cytosol. 2-Deoxy-D-ribose 1-phosphate 1,5-phosphomutase (EC 5.4.2.7), encoded by LS483403_1_657.
- Phosphate + Nebularine <=> Ribose 1-phosphate + Purine in the cytosol. purine-nucleoside:phosphate ribosyltransferase (EC 2.4.2.1), encoded by LS483403_1_658 or LS483403_1_660.
- Ribose 1-phosphate <=> alpha-D-Ribose 5-phosphate in the cytosol. D-Ribose 1,5-phosphomutase (EC 5.4.2.7), encoded by LS483403_1_657 or LS483403_1_834.
- Phosphate + N-Ribosylnicotinamide => H+ + Ribose 1-phosphate + Nicotinamide in the cytosol. N-Ribosylnicotinamide:orthophosphate ribosyltransferase (EC 2.4.2.1), encoded by LS483403_1_658 or LS483403_1_660.
- Phosphate + Nicotinate D-ribonucleoside => H+ + Ribose 1-phosphate + Niacin in the cytosol. Nicotinate D-ribonucleoside:orthophosphate ribosyltransferase (EC 2.4.2.1), encoded by LS483403_1_658 or LS483403_1_660.
- Phosphate + Xanthosine => Ribose 1-phosphate + XAN in the cytosol. Xanthosine:orthophosphate ribosyltransferase (EC 2.4.2.1), encoded by LS483403_1_658 or LS483403_1_660.
- H2O + H+ + Deoxyadenosine => NH3 + Deoxyinosine in the cytosol. Deoxyadenosine aminohydrolase (EC 3.5.4.4), encoded by LS483403_1_1160.

Subsystem: purine ribonucleosides degradation